BiGGr 562_58147: Alternate Carbon Metabolism (part 1 of 2)
Organism: Escherichia coli (genome 562.58147)
233 reactions and 224 genes.
The model file names no subsystems; reactions are grouped by the subsystem or pathway that their identifiers have in BiGG, VMH, KEGG or MetaCyc, so a group may be only a fragment of its pathway.

- alpha-D-ribose 1-phosphate(2-) <-> D-ribofuranose 5-phosphate(2-) in the cytosol. phosphopentomutase (EC 5.4.2, 5.4.2.2, 5.4.2.7), encoded by GMEPEEMA_03944. Rhea 18793.
- water + D-ribofuranose 5-phosphate(2-) -> hydrogenphosphate + D-ribofuranose in the cytosol. ribose 5-phosphate phosphatase, encoded by GMEPEEMA_03033 or GMEPEEMA_01168 or GMEPEEMA_03184 or GMEPEEMA_01571 or GMEPEEMA_00006. Rhea 29471.
- ATP(4-) + D-ribofuranose -> ADP(3-) + hydron + D-ribofuranose 5-phosphate(2-) in the cytosol. ribokinase (EC 2.7.1.15), encoded by GMEPEEMA_04617. Rhea 13697.
- ADP(3-) + propanoyl phosphate(2-) <-> ATP(4-) + propionate in the cytosol. Propionate kinase (EC 2.7.2.15), encoded by GMEPEEMA_00642. Rhea 23148.
- ATP(4-) + D-xylulose -> ADP(3-) + hydron + D-xylulose 5-phosphate(2-) in the cytosol. xylulokinase (EC 2.7.1.17), encoded by GMEPEEMA_03861 or GMEPEEMA_00186. Rhea 10964.
- ATP(4-) + alpha-D-galactose <-> ADP(3-) + alpha-D-galactose 1-phosphate(2-) + hydron in the cytosol. galactokinase (EC 2.7.1.6), encoded by GMEPEEMA_03098. Rhea 13553.
- alpha-D-galactose 1-phosphate(2-) + UDP-alpha-D-glucose(2-) <-> D-glucopyranose 1-phosphate(2-) + UDP-alpha-D-galactose(2-) in the cytosol. UDPglucose--hexose-1-phosphate uridylyltransferase (EC 2.7.7.12), encoded by GMEPEEMA_03097.
- D-glucopyranose 1-phosphate(2-) <-> D-glucopyranose 6-phosphate(2-) in the cytosol. phosphoglucomutase (EC 5.4.2.2, 5.4.2.5, 5.4.2.8), encoded by GMEPEEMA_01168 or GMEPEEMA_03170 or GMEPEEMA_02495.
- D-glucopyranose 6-phosphate(2-) + UDP-alpha-D-glucose(2-) -> hydron + alpha,alpha-trehalose 6-phosphate(2-) + UDP(3-) in the cytosol. alpha,alpha-trehalose-phosphate synthase (UDP-forming) (EC 2.4.1.15), encoded by GMEPEEMA_01975. Rhea 18889.
- trans-cinnamate + hydron + NADH(2-) + dioxygen -> (E)-3-[(5S,6R)-5,6-dihydroxycyclohexa-1,3-dienyl]acrylate + NAD(1-) in the cytosol. Cinnamate dioxygenase (EC 1.14.12.19), encoded by GMEPEEMA_01284 and GMEPEEMA_01288 and GMEPEEMA_01286 and GMEPEEMA_01287. Rhea 25058.
- (E)-3-[(5S,6R)-5,6-dihydroxycyclohexa-1,3-dienyl]acrylate + NAD(1-) -> trans-caffeate + hydron + NADH(2-) in the cytosol. 2,3-dihydroxycinnamate dehydrogenase (EC 1.3.1.87), encoded by GMEPEEMA_01285.
- trans-caffeate + dioxygen -> hydron + 2-hydroxy-6-oxonona-2,4,7-trienedioate in the cytosol. 2,3-dihydroxycinnamate 1,2-dioxygenase (EC 1.13.11.16), encoded by GMEPEEMA_03490.
- hydron + (S)-lactaldehyde + NADH(2-) <-> (S)-propane-1,2-diol + NAD(1-) in the cytosol. lacaldehyde reductase (S-propane-1,2-diol forming) (EC 1.1.1.77), encoded by GMEPEEMA_01057. Rhea 15933.
- butanal + water + NAD(1-) -> butyrate + 2 hydron + NADH(2-) in the cytosol. aldehyde dehydrogenase (butanal, NAD), no gene assigned. Rhea 69088.
- acetyl-CoA(4-) + butyrate -> acetate + butyryl-CoA(4-) in the cytosol. Acetyl-CoA:butyrate-CoA transferase (EC 2.8.3.8), encoded by GMEPEEMA_01645 and GMEPEEMA_01646. Rhea 30071.
- D-glyceraldehyde + hydron + NADH(2-) <-> glycerol + NAD(1-) in the cytosol. alcohol dehydrogenase (glycerol) (EC 1.1.1.21, 1.1.1.72), encoded by GMEPEEMA_02360 or GMEPEEMA_02579. Rhea 30027.
- ATP(4-) + glycerol -> ADP(3-) + sn-glycerol 3-phosphate(2-) + hydron in the cytosol. glycerol kinase (EC 2.7.1.30), encoded by GMEPEEMA_04419. Rhea 21644.
- sn-glycerol 3-phosphate(2-) + water -> glycerol + hydrogenphosphate in the cytosol. glycerol-3-phosphatase (EC 3.1.3.2, 3.1.3.21), encoded by GMEPEEMA_03033 or GMEPEEMA_03184. Rhea 66372.
- glycerol + NAD(1-) -> dihydroxyacetone + hydron + NADH(2-) in the cytosol. Glycerol dehydrogenase (EC 1.1.1.6), encoded by GMEPEEMA_04400. Rhea 13769.
- dihydroxyacetone + phosphonatoenolpyruvate -> glycerone phosphate(2-) + pyruvate in the cytosol. Dihydroxyacetone phosphotransferase (EC 2.7.1.121), encoded by GMEPEEMA_02623 and GMEPEEMA_02625 and GMEPEEMA_01404 and GMEPEEMA_01405 and GMEPEEMA_02624. Rhea 18381.
- L-rhamnulose 1-phosphate(2-) <-> glycerone phosphate(2-) + (S)-lactaldehyde in the cytosol. Rhamnulose-1-phosphate aldolase (EC 4.1.2.19), encoded by GMEPEEMA_04469. Rhea 19689.
- D-tagatofuranose 1,6-bisphosphate(4-) <-> glycerone phosphate(2-) + glyceraldehyde 3-phosphate(2-) in the cytosol. Tagatose-bisphosphate aldolase (EC 4.1.2.40), encoded by (GMEPEEMA_00628 and GMEPEEMA_00621) or (GMEPEEMA_01778 and GMEPEEMA_01777).
- sn-glycerol 3-phosphate(2-) + NADP(3-) <-> glycerone phosphate(2-) + hydron + NADPH(4-) in the cytosol. glycerol-3-phosphate dehydrogenase (NADP) (EC 1.1.1.94), encoded by GMEPEEMA_00138. Rhea 11096.
- L-fuculose 1-phosphate(2-) <-> glycerone phosphate(2-) + (S)-lactaldehyde in the cytosol. L-fuculose 1-phosphate aldolase (EC 4.1.2.17), encoded by GMEPEEMA_01118 or GMEPEEMA_01056. Rhea 12933.
- glycerone phosphate(2-) + water -> dihydroxyacetone + hydrogenphosphate in the cytosol. alkaline phosphatase (EC 3.1.3, 3.1.3.1, 3.1.3.2), encoded by GMEPEEMA_01168. Rhea 51728.
- water + (S)-lactaldehyde + NAD(1-) -> 2 hydron + (S)-lactate + NADH(2-) in the cytosol. lactaldehyde dehydrogenase (EC 1.2.1.22), encoded by GMEPEEMA_02427. Rhea 14277.
- NAD(1-) + D-glucitol 6-phosphate(2-) <-> beta-D-fructofuranose 6-phosphate(2-) + hydron + NADH(2-) in the cytosol. sorbitol-6-phosphate dehydrogenase (EC 1.1.1.140), encoded by GMEPEEMA_01152. Rhea 19837.
- alpha-D-mannose 6-phosphate(2-) <-> beta-D-fructofuranose 6-phosphate(2-) in the cytosol. mannose-6-phosphate isomerase (EC 5.3.1.8), encoded by GMEPEEMA_02262.
- D-mannitol 1-phosphate(2-) + NAD(1-) <-> beta-D-fructofuranose 6-phosphate(2-) + hydron + NADH(2-) in the cytosol. mannitol-1-phosphate 5-dehydrogenase (EC 1.1.1.17), encoded by GMEPEEMA_00147. Rhea 19661.
- beta-D-fructofuranose 6-phosphate(2-) + water -> beta-D-fructofuranose + hydrogenphosphate in the cytosol. D-fructose 6-phosphate phosphatase, encoded by GMEPEEMA_03033 or GMEPEEMA_00006 or GMEPEEMA_01168 or GMEPEEMA_01571 or GMEPEEMA_04547.
- D-glucopyranose <-> beta-D-fructofuranose in the cytosol. xylose isomerase (EC 5.3.1.5), encoded by GMEPEEMA_00185.
- ATP(4-) + beta-D-fructofuranose -> ADP(3-) + beta-D-fructofuranose 6-phosphate(2-) + hydron in the cytosol. hexokinase (D-fructose:ATP) (EC 2.7.1.1, 2.7.1.4), encoded by GMEPEEMA_03449.
- D-psicose 6-phosphate(2-) <-> beta-D-fructofuranose 6-phosphate(2-) in the cytosol. Allulose 6-phosphate epimerase (EC 5.1.3, 5.1.3.-), encoded by GMEPEEMA_04247.
- galactitol 1-phosphate(2-) + NAD(1-) <-> hydron + NADH(2-) + D-tagatopyranose 1-phosphate(2-) in the cytosol. Galactitol-1-phosphate dehydrogenase (EC 1.1.1.251, 1.1.1.), encoded by GMEPEEMA_01782.
- D-mannonate + NAD(1-) <-> D-fructofuranuronate + hydron + NADH(2-) in the cytosol. Mannonate oxidoreductase (EC 1.1.1.57), encoded by GMEPEEMA_02297.
- D-glucopyranuronate <-> D-fructofuranuronate in the cytosol. glucuronate isomerase (D-glucuronate) (EC 5.3.1.12), encoded by GMEPEEMA_00665. Rhea 13049.
- D-altronate + NAD(1-) <-> hydron + NADH(2-) + D-tagaturonate in the cytosol. tagaturonate reductase (EC 1.1.1.58), encoded by GMEPEEMA_02319. Rhea 17813.
- 2-dehydro-L-idonate + hydron + NADH(2-) -> L-idonate + NAD(1-) in the cytosol. 2-dehydro-L-gulonate reductase (NADH), encoded by GMEPEEMA_00199. Rhea 27818.
- 5-dehydro-D-gluconate + hydron + NADH(2-) <-> L-idonate + NAD(1-) in the cytosol. L-idonate 5-dehydrogenase (EC 1.1.1.264, 1.1.1.366), encoded by GAP. Rhea 21172.
- 3-(cis-5,6-dihydroxycyclohexa-1,3-dienyl)propanoate + NAD(1-) -> 3-(2,3-dihydroxyphenyl)propanoate + hydron + NADH(2-) in the cytosol. 2,3-dihydroxyphenylpropionate dehydrogenase (EC 1.3.1.87), encoded by GMEPEEMA_01285. Rhea 25062.
- 3-(2,3-dihydroxyphenyl)propanoate + dioxygen -> hydron + 2-hydroxy-6-oxonona-2,4-dienedioate in the cytosol. 2,3-dihydroxypheylpropionate 1,2-dioxygenase (EC 1.13.11.16), encoded by GMEPEEMA_03490.
- 2,5-didehydro-D-gluconate + hydron + NADPH(4-) -> 5-dehydro-D-gluconate + NADP(3-) in the cytosol. 2,5-diketo-D-gluconate reductase (NADPH) (EC 1.1.1, 1.1.1.215), encoded by GMEPEEMA_00199. Rhea 27634.
- D-gluconate + NAD(1-) <-> 5-dehydro-D-gluconate + hydron + NADH(2-) in the cytosol. 5-keto-D-gluconate 5-reductase, encoded by GMEPEEMA_01013. Rhea 23940.
- 5-dehydro-D-gluconate + hydron + NADPH(4-) -> L-idonate + NADP(3-) in the cytosol. L-indonate 5-dehydrogenase (NADP) (EC 1.1.1.264), encoded by GAP. Rhea 21176.
- acetaldehyde + water + NADP(3-) -> acetate + 2 hydron + NADPH(4-) in the cytosol. aldehyde dehydrogenase (acetaldehyde, NADP) (EC 1.2.1.-, 1.2.1.4, 1.2.1.5), encoded by GMEPEEMA_00161 or GMEPEEMA_00744 or GMEPEEMA_00750 or GMEPEEMA_03352 or GMEPEEMA_04060. Rhea 25298.
- 2-dehydro-L-idonate + hydron + NADPH(4-) -> L-idonate + NADP(3-) in the cytosol. 2-dehydro-L-gulonate reductase (NADPH), encoded by GMEPEEMA_00199. Rhea 29839.
- gamma-glutamyl-gamma-aminobutyraldehyde + water + NADP(3-) <-> 4-(L-gamma-glutamylamino)butanoate + 2 hydron + NADPH(4-) in the cytosol. gamma-glutamyl-gamma aminobutyric acid dehydrogenase (EC 1.2.1.-), encoded by GMEPEEMA_02513. Rhea 28410.
- 4-(L-gamma-glutamylamino)butanoate + water -> gamma-aminobutyric acid + L-glutamate(1-) in the cytosol. gamma-glutamyl-gamma-aminobutyric acid hydrolase (EC 3.5.1.94), encoded by GMEPEEMA_02515. Rhea 19737.
- ATP(4-) + L-glutamate(1-) + 1,4-butanediammonium -> ADP(3-) + gamma-L-glutamylputrescinium(1+) + hydron + hydrogenphosphate in the cytosol. gamma glutamyl putrescine synthase (EC 6.3.1.11), encoded by GMEPEEMA_02516. Rhea 13633.
- gamma-L-glutamylputrescinium(1+) + water + dioxygen -> gamma-glutamyl-gamma-aminobutyraldehyde + hydrogen peroxide + ammonium in the cytosol. gamma glutamyl putrescine oxidase, encoded by GMEPEEMA_02512. Rhea 28414.
- hydron + 3-hydroxypyruvate + NADPH(4-) -> D-glycerate + NADP(3-) in the cytosol. Hydroxypyruvate reductase (NADPH) (EC 1.1.1, 1.1.1.79, 1.1.1.81), encoded by GMEPEEMA_02825 or GMEPEEMA_00199. Rhea 18657.
- 2-hydroxy-3-oxopropanoate + hydron + NADH(2-) <-> D-glycerate + NAD(1-) in the cytosol. tartronate semialdehyde reductase (EC 1.1.1, 1.1.1.60), encoded by GMEPEEMA_03336 or GMEPEEMA_00635. Rhea 18845.
- NAD(1-) + (-)-ureidoglycolate -> hydron + NADH(2-) + oxalurate in the cytosol. ureidoglycolate dehydrogenase (EC 1.1.1.154, 1.1.1.350), encoded by GMEPEEMA_03329. Rhea 15329.
- 3-dehydro-L-gulonate 6-phosphate + hydron -> carbon dioxide + L-xylulose 5-phosphate(2-) in the cytosol. 3-keto-L-gulonate 6-phosphate decarboxylase (EC 4.1.1.85), encoded by GMEPEEMA_04126 or GMEPEEMA_00169. Rhea 14353.
- L-xylulose 5-phosphate(2-) -> L-ribulose 5-phosphate(2-) in the cytosol. L-xylulose 5-phosphate 3-epimerase (EC 5.-.-.-, 5.1.3.22), encoded by GMEPEEMA_04125 or GMEPEEMA_00168. Rhea 18497.
- L-ribulose 5-phosphate(2-) <-> D-xylulose 5-phosphate(2-) in the cytosol. L-ribulose-phosphate 4-epimerase (EC 5.1.3.4), encoded by GMEPEEMA_03863 or GMEPEEMA_04124 or GMEPEEMA_00167. Rhea 22368.
- 2,3-diketogulonate + hydron + NADH(2-) -> 3-dehydro-L-gulonate + NAD(1-) in the cytosol. 2,3 dioxo-L-gulonate reductase (EC 1.1.1.130), encoded by GMEPEEMA_00175. Rhea 21924.
- 3-dehydro-L-gulonate + ATP(4-) -> 3-dehydro-L-gulonate 6-phosphate + ADP(3-) + hydron in the cytosol. 3-keto-L-gulonate kinase (EC 2.7.1.53), encoded by GMEPEEMA_00170. Rhea 28222.
- 2,5-didehydro-D-gluconate + hydron + NADPH(4-) -> 2-dehydro-L-idonate + NADP(3-) in the cytosol. 2,5-diketo-D-gluconate reductase, encoded by GMEPEEMA_00743 or GMEPEEMA_03719. Rhea 35111.
- 2-dehydro-L-idonate + hydron + NADH(2-) -> D-gluconate + NAD(1-) in the cytosol. 2-Dehydro-L-gulonate reductase to gluconate (NADH), encoded by GMEPEEMA_00199.
- ATP(4-) + D-gluconate -> 6-phosphonatooxy-D-gluconate + ADP(3-) + hydron in the cytosol. gluconokinase (EC 2.7.1.12), encoded by GMEPEEMA_00318. Rhea 19433.
- 6-phosphonatooxy-D-gluconate + water -> D-gluconate + hydrogenphosphate in the cytosol. Phosphogluconate phosphatase, encoded by GMEPEEMA_04658 or GMEPEEMA_01168.
- 3-(3-hydroxyphenyl)propanoate + hydron + NADH(2-) + dioxygen -> 3-(2,3-dihydroxyphenyl)propanoate + water + NAD(1-) in the cytosol. 3-(3-hydroxy-phenyl)propionate hydroxylase (EC 1.14.13.127), encoded by GMEPEEMA_03491. Rhea 24785.
- (R)-malate(2-) + NAD(1-) -> carbon dioxide + NADH(2-) + pyruvate in the cytosol. malate decarboxylating oxidoreductase (decarboxylating) (EC 1.1.1.83), encoded by GMEPEEMA_02071. Rhea 18365.
- hydron + 3-hydroxypyruvate + NADH(2-) -> D-glycerate + NAD(1-) in the cytosol. Hydroxypyruvate reductase (NADH) (EC 1.1.1.26, 1.1.1.29, 1.1.1.81), encoded by GMEPEEMA_02825 or GMEPEEMA_00199. Rhea 17905.
- L-galactonate + NAD(1-) -> hydron + NADH(2-) + D-tagaturonate in the cytosol. L-galactonate oxidoreductase (EC 1.1.1.), encoded by GMEPEEMA_03971. Rhea 30183.
- hydron + NADH(2-) + dioxygen + 3-phenylpropionate -> 3-(cis-5,6-dihydroxycyclohexa-1,3-dienyl)propanoate + NAD(1-) in the cytosol. Phenylpropanoate Dioxygenase (EC 1.14.12.19), encoded by GMEPEEMA_01284 and GMEPEEMA_01288 and GMEPEEMA_01286 and GMEPEEMA_01287. Rhea 20357.
- water + NAD(1-) + phenylacetaldehyde <-> 2 hydron + NADH(2-) + phenylacetate in the cytosol. aldehyde dehydrogenase (phenylacetaldehyde, NAD) (EC 1.2.1.39, 1.2.1.5), encoded by GMEPEEMA_02456. Rhea 21392.
- trans-3-coumarate + hydron + NADH(2-) + dioxygen -> trans-caffeate + water + NAD(1-) in the cytosol. 3-hydroxycinnamate hydroxylase (EC 1.14.13.127), encoded by GMEPEEMA_03491.
- Cholate c + NAD(1-) -> 3alpha,12alpha-dihydroxy-7-oxo-5beta-cholanate + hydron + NADH(2-) in the cytosol. 7-?-hydroxysteroid dehydrogenase, encoded by GMEPEEMA_02255. Rhea 19409.
- hydron + (R)-lactaldehyde + NADPH(4-) -> (R)-propane-1,2-diol + NADP(3-) in the cytosol. Propane-1,2-diol:NADP+ 1-oxidoreductase (EC 1.1.1), encoded by GMEPEEMA_03513.
- water + NADP(3-) + propanal -> 2 hydron + NADPH(4-) + propionate in the cytosol. aldehyde dehydrogenase (propanal, NADP), encoded by GMEPEEMA_00161 or GMEPEEMA_04060 or GMEPEEMA_00744. Rhea 27918.
- hydron + (S)-methylmalonyl-CoA(5-) -> carbon dioxide + propionyl-CoA(4-) in the cytosol. Methylmalonyl-CoA decarboxylase (EC 4.1.1.41, 4.1.1.9), encoded by GMEPEEMA_00917. Rhea 61340.
- propionyl-CoA(4-) + succinate(2-) -> propionate + succinyl-CoA(5-) in the cytosol. Propanoyl-CoA: succinate CoA-transferase (EC 2.8.3.1), encoded by GMEPEEMA_00916. Rhea 28010.
- ATP(4-) + coenzyme A(4-) + propionate -> ADP(3-) + hydrogenphosphate + propionyl-CoA(4-) in the cytosol. acetate-CoA ligase (ADP-forming) (EC 6.2.1.13), encoded by GMEPEEMA_04265 or GMEPEEMA_03503. Rhea 29843.
- hydrogenphosphate + propionyl-CoA(4-) -> coenzyme A(4-) + propanoyl phosphate(2-) in the cytosol. Phosphate acetyltransferase (EC 2.3.1.222, 2.3.1.8), encoded by GMEPEEMA_01567. Rhea 28046.
- ATP(4-) + coenzyme A(4-) + phenylacetate -> adenosine 5'-monophosphate(2-) + phenylacetyl-CoA(4-) + diphosphate(3-) in the cytosol. phenylacetate-CoA ligase (EC 6.2.1.30), encoded by GMEPEEMA_02443. Rhea 20956.
- water + phenylacetyl-CoA(4-) -> coenzyme A(4-) + hydron + phenylacetate in the cytosol. phenylacetyl-CoA thioesterase, encoded by GMEPEEMA_02445. Rhea 70427.
- acetyl-CoA(4-) + maltose <-> 1-O-acetylmaltose + coenzyme A(4-) in the cytosol. maltose O-acetyltransferase (EC 2.3.1.79), encoded by GMEPEEMA_03386. Rhea 10456.
- acetyl-CoA(4-) + D-glucopyranose <-> 6-O-acetyl-beta-D-glucose + coenzyme A(4-) in the cytosol. D-glucose O-acetyltransferase (EC 2.3.1.79), encoded by GMEPEEMA_03386.
- 2-oxobutanoate + coenzyme A(4-) -> formate + propionyl-CoA(4-) in the cytosol. 2-Oxobutanoate formate lyase (EC 2.3.1, 2.3.1.54), encoded by ((GMEPEEMA_02952 and GMEPEEMA_02951) and GMEPEEMA_01247) or (GMEPEEMA_02952 and GMEPEEMA_02951) or (GMEPEEMA_02952 and GMEPEEMA_00643). Rhea 28054.
- formyl-CoA(4-) + oxalate(2-) <-> formate + oxalyl-CoA(5-) in the cytosol. Formyl-CoA Transferase (EC 2.8.3.16), encoded by GMEPEEMA_01448. Rhea 16545.
- hydron + oxalyl-CoA(5-) -> carbon dioxide + formyl-CoA(4-) in the cytosol. Oxalyl-CoA decarboxylase (EC 4.1.1.8), encoded by GMEPEEMA_01449. Rhea 19333.
- water + oxaloacetate(2-) + propionyl-CoA(4-) -> 2-methylcitrate(3-) + coenzyme A(4-) + hydron in the cytosol. 2-methylcitrate synthase (EC 2.3.3.5), encoded by GMEPEEMA_03505. Rhea 57492.
- 2-methylcitrate(3-) -> (Z)-but-2-ene-1,2,3-tricarboxylate + water in the cytosol. 2-methylcitrate dehydratase (EC 4.2.1.79), encoded by GMEPEEMA_03504. Rhea 57496.
- (Z)-but-2-ene-1,2,3-tricarboxylate + water <-> (2S,3R)-3-hydroxybutane-1,2,3-tricarboxylate in the cytosol. 2-methylisocitrate dehydratase (EC 4.2.1.99), encoded by GMEPEEMA_03809. Rhea 17941.
- (2S,3R)-3-hydroxybutane-1,2,3-tricarboxylate <-> pyruvate + succinate(2-) in the cytosol. methylisocitrate lyase (EC 4.1.3.30), encoded by GMEPEEMA_03507. Rhea 16809.
- 6-phosphonato-2-dehydro-3-deoxy-D-galactate(3-) <-> glyceraldehyde 3-phosphate(2-) + pyruvate in the cytosol. 2-dehydro-3-deoxy-6-phosphogalactonate aldolase (EC 4.1.2.21, 4.1.2.55), encoded by GMEPEEMA_00010.
- glyceraldehyde 3-phosphate(2-) + water -> D-glyceraldehyde + hydrogenphosphate in the cytosol. Glyceraldehyde-3-phosphate phosphatase, encoded by GMEPEEMA_02144.
- 2-dehydro-3-deoxy-L-rhamnonate <-> (S)-lactaldehyde + pyruvate in the cytosol. 2-keto-3-deoxy-L-rhamnonate aldolase, encoded by GMEPEEMA_01622. Rhea 25784.
- hydron + (S)-lactaldehyde + NADPH(4-) -> (S)-propane-1,2-diol + NADP(3-) in the cytosol. lacaldehyde reductase (S-propane-1,2-diol forming), encoded by GMEPEEMA_03513.
- 2-oxepin-2(3H)-ylideneacetyl-CoA(4-) + 2 water + NADP(3-) -> 3-oxo-5,6-dehydrosuberyl-CoA(5-) + 2 hydron + NADPH(4-) in the cytosol. oxepin-CoA hydrolase/ 3-oxo-5,6-dehydrosuberyl-CoA semialdehyde dehydrogenase (NADP+), encoded by GMEPEEMA_02454. Rhea 34875.
- 3-oxo-5,6-dehydrosuberyl-CoA(5-) + coenzyme A(4-) -> 2,3-didehydroadipoyl-CoA(5-) + acetyl-CoA(4-) in the cytosol. 3-oxo-5,6-dehydrosuberyl-CoA thiolase (EC 2.3.1.223), encoded by GMEPEEMA_02444 and GMEPEEMA_02447. Rhea 34799.
- 2,3-didehydroadipoyl-CoA(5-) + water <-> (3S)-hydroxyadipyl-CoA(5-) in the cytosol. 2,3-dehydroadipyl-CoA hydratase (EC 4.2.1.17), encoded by GMEPEEMA_02448.
- (3S)-hydroxyadipyl-CoA(5-) + NAD(1-) <-> hydron + NADH(2-) + 3-oxoadipyl-CoA(5-) in the cytosol. 3-hydroxyadipyl-CoA dehydrogenase (NAD+) (EC 1.1.1.157, 1.1.1.35), encoded by GMEPEEMA_02446. Rhea 34851.
- 2,5-didehydro-D-gluconate + hydron + NADH(2-) -> 5-dehydro-D-gluconate + NAD(1-) in the cytosol. 2,5-diketo-D-gluconate reductase (NADH), encoded by GMEPEEMA_00199. Rhea 30103.
- 5-dehydro-D-gluconate + hydron + NADPH(4-) -> D-gluconate + NADP(3-) in the cytosol. 5-dehydro-D-gluconate reductase (EC 1.1.1, 1.1.1.69), encoded by GAP. Rhea 23936.
- 3-hydroxypropanal + hydron + NADPH(4-) <-> propane-1,3-diol + NADP(3-) in the cytosol. 1,3-propanediol dehydrogenase, encoded by GMEPEEMA_00744. Rhea 35599.
- NADP(3-) + propionyl-CoA(4-) <-> hydron + NADPH(4-) + acryloyl-CoA(4-) in the cytosol. acrylyl-CoA reductase (EC 1.3.1.-, 1.3.1.84), encoded by GMEPEEMA_00499. Rhea 26454.
- 2-dehydro-L-idonate + hydron + NADPH(4-) -> D-gluconate + NADP(3-) in the cytosol. 2-Dehydro-L-gulonate reductase to gluconate (NADPH), encoded by GMEPEEMA_00199.
- 6,7-Dihydropteridine + 3 hydron + NADPH(4-) -> 5,6,7,8-tetrahydropteridine + NADP(3-) in the cytosol. Dihydropteridine reductase, encoded by GMEPEEMA_03297.
- 6,7-Dihydropteridine + 3 hydron + NADH(2-) -> 5,6,7,8-tetrahydropteridine + NAD(1-) in the cytosol. Dihydropteridine reductase (NADH), encoded by GMEPEEMA_03297.
- 3-hydroxypropanal + water + NAD(1-) -> 3-hydroxypropionate + 2 hydron + NADH(2-) in the cytosol. 3-Hydroxypropanal Dehydrogenase, encoded by GMEPEEMA_02513. Rhea 59432.
- curcumin + hydron + NADPH(4-) -> dihydrocurcumin + NADP(3-) in the cytosol. NADPH-dependent curcumin reductase, encoded by GMEPEEMA_02392. Rhea 34819.
- dihydrocurcumin + hydron + NADPH(4-) -> NADP(3-) + tetrahydrocurcumin in the cytosol. NADPH-dependent dihydrocurcumin reductase, encoded by GMEPEEMA_02392. Rhea 34811.
- hydron + NADH(2-) + 3-sulfolactaldehyde(1-) -> 3-sulfopropanediol(1-) + NAD(1-) in the cytosol. 3-sulfolactaldehyde reductase, encoded by GMEPEEMA_04492.
- myo-inositol + dioxygen <-> D-glucopyranuronate + water + hydron in the cytosol. myo-Inositol:oxygen oxidoreductase (EC 1.13.99.1), encoded by GMEPEEMA_00266. Rhea 23696.
- hydron + NADPH(4-) + dioxygen + phenylacetyl-CoA(4-) -> water + NADP(3-) + 2-(1,2-epoxy-1,2-dihydrophenyl)acetyl-CoA(4-) in the cytosol. ring 1,2-phenylacetyl-CoA epoxidase (NADPH), encoded by GMEPEEMA_02450 and GMEPEEMA_02453 and GMEPEEMA_02449 and GMEPEEMA_02452 and GMEPEEMA_02451. Rhea 32171.
- 2-(1,2-epoxy-1,2-dihydrophenyl)acetyl-CoA(4-) <-> 2-oxepin-2(3H)-ylideneacetyl-CoA(4-) in the cytosol. ring 1,2-epoxyphenylacetyl-CoA isomerase (oxepin-CoA forming), encoded by GMEPEEMA_02447. Rhea 31843.
- coenzyme A(4-) + 3-oxoadipyl-CoA(5-) -> acetyl-CoA(4-) + succinyl-CoA(5-) in the cytosol. 3-oxoadipyl-CoA thiolase (EC 2.3.1.16, 2.3.1.174), encoded by GMEPEEMA_02444. Rhea 19481.
- acetoacetate + acetyl-CoA(4-) -> acetoacetyl-CoA(4-) + acetate in the cytosol. acetyl-CoA:acetoacetyl-CoA transferase (EC 2.8.3.8, 2.8.3.9), encoded by (GMEPEEMA_01645 and GMEPEEMA_01646) or GMEPEEMA_02178. Rhea 27806.